# Metabolic pathways - Allostella sp. ATCC 35155 (part 4 of 8)
KEGG pathway stel01100
Organism: Allostella sp. ATCC 35155 (Prokaryotes > Bacteria > Alphaproteobacteria > Allostella)
The steps and any description are KEGG's general ones. This genome's genes are matched to them by orthology.

Pentose phosphate pathway (Pentose phosphate cycle) (module M00004, partly present)
10) alpha-D-Glucose 6-phosphate <=> beta-D-Glucose 6-phosphate (R02739, EC 5.3.1.9). Catalysed by glucose-6-phosphate isomerase: pgi.

Riboflavin biosynthesis, plants and bacteria, GTP => riboflavin/FMN/FAD (module M00125, partly present)
1) GTP <=> 2,5-Diamino-6-(5-phospho-D-ribosylamino)pyrimidin-4(3H)-one. GTP + 4 H2O <=> Formate + 2,5-Diamino-6-(5-phospho-D-ribosylamino)pyrimidin-4(3H)-one + 2 Orthophosphate (R00425, EC 3.5.4.25). Catalysed by GTP cyclohydrolase II: STAQ_48610; 3,4-dihydroxy 2-butanone 4-phosphate synthase / GTP cyclohydrolase II: STAQ_22120.
2) 2,5-Diamino-6-(5-phospho-D-ribosylamino)pyrimidin-4(3H)-one <=> 5-Amino-6-(5'-phosphoribosylamino)uracil. 2,5-Diamino-6-(5-phospho-D-ribosylamino)pyrimidin-4(3H)-one + H2O <=> 5-Amino-6-(5'-phosphoribosylamino)uracil + Ammonia (R03459, EC 3.5.4.26). Catalysed by diaminohydroxyphosphoribosylaminopyrimidine deaminase / 5-amino-6-(5-phosphoribosylamino)uracil reductase: STAQ_22100.
3) 5-Amino-6-(5'-phosphoribosylamino)uracil <=> 5-Amino-6-(5'-phospho-D-ribitylamino)uracil. 5-Amino-6-(5'-phospho-D-ribitylamino)uracil + NADP+ <=> 5-Amino-6-(5'-phosphoribosylamino)uracil + NADPH + H+ (R03458, EC 1.1.1.193). Catalysed by diaminohydroxyphosphoribosylaminopyrimidine deaminase / 5-amino-6-(5-phosphoribosylamino)uracil reductase: STAQ_22100.
4) 5-Amino-6-(5'-phospho-D-ribitylamino)uracil <=> 5-Amino-6-(1-D-ribitylamino)uracil. Reaction R07280. No gene is listed for this step.
5) New starting compound: D-Ribulose 5-phosphate <=> L-3,4-Dihydroxybutan-2-one 4-phosphate. D-Ribulose 5-phosphate <=> L-3,4-Dihydroxybutan-2-one 4-phosphate + Formate (R07281, EC 4.1.99.12). Catalysed by 3,4-dihydroxy 2-butanone 4-phosphate synthase / GTP cyclohydrolase II: STAQ_22120.
6) 5-Amino-6-(1-D-ribitylamino)uracil + L-3,4-Dihydroxybutan-2-one 4-phosphate <=> 6,7-Dimethyl-8-(D-ribityl)lumazine. 5-Amino-6-(1-D-ribitylamino)uracil + L-3,4-Dihydroxybutan-2-one 4-phosphate <=> 6,7-Dimethyl-8-(D-ribityl)lumazine + 2 H2O + Orthophosphate (R04457, EC 2.5.1.78). Catalysed by 6,7-dimethyl-8-ribityllumazine synthase: ribH1 (STAQ_22130), ribH (STAQ_35340).
7) 6,7-Dimethyl-8-(D-ribityl)lumazine <=> Riboflavin. 2 6,7-Dimethyl-8-(D-ribityl)lumazine <=> Riboflavin + 5-Amino-6-(1-D-ribitylamino)uracil (R00066, EC 2.5.1.9). Catalysed by riboflavin synthase: STAQ_22110.
8) Riboflavin <=> FMN. ATP + Riboflavin <=> ADP + FMN (R00549, EC 2.7.1.26). Catalysed by riboflavin kinase / FMN adenylyltransferase: STAQ_47760.
9) FMN <=> FAD. ATP + FMN <=> Diphosphate + FAD (R00161, EC 2.7.7.2). Catalysed by riboflavin kinase / FMN adenylyltransferase: STAQ_47760.

Ethylmalonyl pathway (module M00373, partly present)
1) Acetyl-CoA <=> Acetoacetyl-CoA. Reaction R00238 (STAQ_14270, STAQ_19490, STAQ_32100, STAQ_44420), as in step 28 of module M00087.
2) Acetoacetyl-CoA <=> (R)-3-Hydroxybutanoyl-CoA. (R)-3-Hydroxybutanoyl-CoA + NADP+ <=> Acetoacetyl-CoA + NADPH + H+ (R01977, EC 1.1.1.36). Catalysed by acetoacetyl-CoA reductase: STAQ_44430.
3) (R)-3-Hydroxybutanoyl-CoA <=> Crotonoyl-CoA. (R)-3-Hydroxybutanoyl-CoA <=> Crotonoyl-CoA + H2O (R03027, EC 4.2.1.55). Catalysed by 3-hydroxybutyryl-CoA dehydratase: phaJ (STAQ_47750).
4) Crotonoyl-CoA <=> (2S)-Ethylmalonyl-CoA. Reaction R09291. No gene is listed for this step.
5) (2S)-Ethylmalonyl-CoA <=> (2R)-Ethylmalonyl-CoA (R09979, EC 5.1.99.1). Catalysed by methylmalonyl-CoA/ethylmalonyl-CoA epimerase: STAQ_24360.
6) (2R)-Ethylmalonyl-CoA <=> (2S)-Methylsuccinyl-CoA. Reaction R09292. No gene is listed for this step.
7) (2S)-Methylsuccinyl-CoA <=> 2-Methylfumaryl-CoA. (2S)-Methylsuccinyl-CoA + Electron-transferring flavoprotein <=> 2-Methylfumaryl-CoA + Reduced electron-transferring flavoprotein (R09293, EC 1.3.8.12). Catalysed by (2S)-methylsuccinyl-CoA dehydrogenase: STAQ_45970.
8) 2-Methylfumaryl-CoA <=> L-erythro-3-Methylmalyl-CoA. Reaction R05076. No gene is listed for this step.
9) L-erythro-3-Methylmalyl-CoA <=> Propanoyl-CoA + Glyoxylate. Reaction R00934. No gene is listed for this step.
10) Glyoxylate <=> L-Malyl-CoA. Reaction R00473. No gene is listed for this step.
11) L-Malyl-CoA <=> (S)-Malate. Reaction R10612. No gene is listed for this step.
12) From the product of step 9: Propanoyl-CoA <=> (S)-Methylmalonyl-CoA. Reaction R01859 (pccA, STAQ_08260), as in step 1 of module M00741.
13) (S)-Methylmalonyl-CoA <=> (R)-Methylmalonyl-CoA. Reaction R02765 (STAQ_24360), as in step 2 of module M00741.
14) (R)-Methylmalonyl-CoA <=> Succinyl-CoA. Reaction R00833 (STAQ_06560), as in step 3 of module M00741.

C5 isoprenoid biosynthesis, non-mevalonate pathway (module M00096, partly present)
1) D-Glyceraldehyde 3-phosphate + Pyruvate <=> 1-Deoxy-D-xylulose 5-phosphate. Pyruvate + D-Glyceraldehyde 3-phosphate <=> 1-Deoxy-D-xylulose 5-phosphate + CO2 (R05636, EC 2.2.1.7). Catalysed by 1-deoxy-D-xylulose-5-phosphate synthase: dxs (STAQ_39870).
2) 1-Deoxy-D-xylulose 5-phosphate <=> 2-C-Methyl-D-erythritol 4-phosphate. 2-C-Methyl-D-erythritol 4-phosphate + NADP+ <=> 1-Deoxy-D-xylulose 5-phosphate + NADPH + H+ (R05688, EC 1.1.1.267). Catalysed by 1-deoxy-D-xylulose-5-phosphate reductoisomerase: dxr (STAQ_24120).
3) 2-C-Methyl-D-erythritol 4-phosphate <=> 4-(Cytidine 5'-diphospho)-2-C-methyl-D-erythritol. 2-C-Methyl-D-erythritol 4-phosphate + CTP <=> 4-(Cytidine 5'-diphospho)-2-C-methyl-D-erythritol + Diphosphate (R05633, EC 2.7.7.60). Catalysed by 2-C-methyl-D-erythritol 4-phosphate cytidylyltransferase: ispD (STAQ_25520); 2-C-methyl-D-erythritol 4-phosphate cytidylyltransferase / 2-C-methyl-D-erythritol 2,4-cyclodiphosphate synthase: ispDF (STAQ_23660).
4) 4-(Cytidine 5'-diphospho)-2-C-methyl-D-erythritol <=> 2-Phospho-4-(cytidine 5'-diphospho)-2-C-methyl-D-erythritol. 4-(Cytidine 5'-diphospho)-2-C-methyl-D-erythritol + ATP <=> 2-Phospho-4-(cytidine 5'-diphospho)-2-C-methyl-D-erythritol + ADP (R05634, EC 2.7.1.148). Catalysed by 4-diphosphocytidyl-2-C-methyl-D-erythritol kinase: ispE (STAQ_05460).
5) 2-Phospho-4-(cytidine 5'-diphospho)-2-C-methyl-D-erythritol <=> 2-C-Methyl-D-erythritol 2,4-cyclodiphosphate. 2-Phospho-4-(cytidine 5'-diphospho)-2-C-methyl-D-erythritol <=> 2-C-Methyl-D-erythritol 2,4-cyclodiphosphate + CMP (R05637, EC 4.6.1.12). Catalysed by 2-C-methyl-D-erythritol 4-phosphate cytidylyltransferase / 2-C-methyl-D-erythritol 2,4-cyclodiphosphate synthase: ispDF.
6) 2-C-Methyl-D-erythritol 2,4-cyclodiphosphate <=> 1-Hydroxy-2-methyl-2-butenyl 4-diphosphate. 2-C-Methyl-D-erythritol 2,4-cyclodiphosphate + 2 Reduced ferredoxin <=> 1-Hydroxy-2-methyl-2-butenyl 4-diphosphate + H2O + 2 Oxidized ferredoxin (R08689, EC 1.17.7.1). Catalysed by (E)-4-hydroxy-3-methylbut-2-enyl-diphosphate synthase: ispG (STAQ_13140). Alternatively: 1-Hydroxy-2-methyl-2-butenyl 4-diphosphate + H2O + Oxidized flavodoxin <=> 2-C-Methyl-D-erythritol 2,4-cyclodiphosphate + Reduced flavodoxin (R10859, EC 1.17.7.3). Catalysed by (E)-4-hydroxy-3-methylbut-2-enyl-diphosphate synthase: ispG.
7) 1-Hydroxy-2-methyl-2-butenyl 4-diphosphate <=> Isopentenyl diphosphate. 1-Hydroxy-2-methyl-2-butenyl 4-diphosphate + 2 Reduced ferredoxin + 2 H+ <=> Isopentenyl diphosphate + 2 Oxidized ferredoxin + H2O (R05884, EC 1.17.7.4). Catalysed by 4-hydroxy-3-methylbut-2-en-1-yl diphosphate reductase: ispH (STAQ_40300).
8) Isopentenyl diphosphate <=> Dimethylallyl diphosphate. Reaction R01123. No gene is listed for this step.

Pimeloyl-ACP biosynthesis, BioC-BioH pathway, malonyl-ACP => pimeloyl-ACP (module M00572, partly present)
1) Malonyl-[acyl-carrier protein] <=> Malonyl-[acp] methyl ester. Reaction R09543. No gene is listed for this step.
2) Malonyl-[acp] methyl ester <=> 3-Ketoglutaryl-[acp] methyl ester. Malonyl-[acp] methyl ester + Malonyl-[acyl-carrier protein] <=> 3-Ketoglutaryl-[acp] methyl ester + CO2 + Acyl-carrier protein (R10115, EC 2.3.1.179). Catalysed by 3-oxoacyl-[acyl-carrier-protein] synthase II: fabF, STAQ_07180, STAQ_21000.
3) 3-Ketoglutaryl-[acp] methyl ester <=> 3-Hydroxyglutaryl-[acp] methyl ester. 3-Ketoglutaryl-[acp] methyl ester + NADPH + H+ <=> 3-Hydroxyglutaryl-[acp] methyl ester + NADP+ (R10116, EC 1.1.1.100). Catalysed by 3-oxoacyl-[acyl-carrier protein] reductase: STAQ_02440, STAQ_02450, fabG_1, fabG_2, STAQ_07190, STAQ_12100, STAQ_12250, STAQ_17030, fabG_4, STAQ_30270, STAQ_35990, STAQ_39290, STAQ_42490, STAQ_45780, fabG_6.
4) 3-Hydroxyglutaryl-[acp] methyl ester <=> Enoylglutaryl-[acp] methyl ester. 3-Hydroxyglutaryl-[acp] methyl ester <=> Enoylglutaryl-[acp] methyl ester + H2O (R10117, EC 4.2.1.59). Catalysed by 3-hydroxyacyl-[acyl-carrier-protein] dehydratase: STAQ_07160, fabZ.
5) Enoylglutaryl-[acp] methyl ester <=> Glutaryl-[acp] methyl ester. Enoylglutaryl-[acp] methyl ester + NADPH + H+ <=> Glutaryl-[acp] methyl ester + NADP+ (R10118, EC 1.3.1.10). Catalysed by enoyl-[acyl-carrier protein] reductase I: STAQ_07370, fabI-2.
6) Glutaryl-[acp] methyl ester <=> 3-Ketopimeloyl-[acp] methyl ester. Glutaryl-[acp] methyl ester + Malonyl-[acyl-carrier protein] <=> 3-Ketopimeloyl-[acp] methyl ester + CO2 + Acyl-carrier protein (R10119, EC 2.3.1.179). Catalysed by 3-oxoacyl-[acyl-carrier-protein] synthase II: fabF, STAQ_07180, STAQ_21000.
7) 3-Ketopimeloyl-[acp] methyl ester <=> 3-Hydroxypimeloyl-[acp] methyl ester. 3-Ketopimeloyl-[acp] methyl ester + NADPH + H+ <=> 3-Hydroxypimeloyl-[acp] methyl ester + NADP+ (R10120, EC 1.1.1.100). Catalysed by 3-oxoacyl-[acyl-carrier protein] reductase: STAQ_02440, STAQ_02450, fabG_1, fabG_2, STAQ_07190, STAQ_12100, STAQ_12250, STAQ_17030, fabG_4, STAQ_30270, STAQ_35990, STAQ_39290, STAQ_42490, STAQ_45780, fabG_6.
8) 3-Hydroxypimeloyl-[acp] methyl ester <=> Enoylpimeloyl-[acp] methyl ester. 3-Hydroxypimeloyl-[acp] methyl ester <=> Enoylpimeloyl-[acp] methyl ester + H2O (R10121, EC 4.2.1.59). Catalysed by 3-hydroxyacyl-[acyl-carrier-protein] dehydratase: STAQ_07160, fabZ.
9) Enoylpimeloyl-[acp] methyl ester <=> Pimeloyl-[acyl-carrier protein] methyl ester. Enoylpimeloyl-[acp] methyl ester + NADPH + H+ <=> Pimeloyl-[acyl-carrier protein] methyl ester + NADP+ (R10122, EC 1.3.1.10). Catalysed by enoyl-[acyl-carrier protein] reductase I: STAQ_07370, fabI-2.
10) Pimeloyl-[acyl-carrier protein] methyl ester <=> Pimeloyl-[acyl-carrier protein]. Reaction R09725. No gene is listed for this step.

Formaldehyde assimilation, serine pathway (module M00346, partly present)
1) Glycine <=> L-Serine. Reaction R00945 (glyA, STAQ_39830), as in step 1 of module M00140.
2) L-Serine <=> Hydroxypyruvate. L-Serine + Glyoxylate <=> Hydroxypyruvate + Glycine (R00588, EC 2.6.1.45). Catalysed by alanine-glyoxylate transaminase / serine-glyoxylate transaminase / serine-pyruvate transaminase: STAQ_14940, STAQ_28930.
3) Hydroxypyruvate <=> D-Glycerate. D-Glycerate + NAD+ <=> Hydroxypyruvate + NADH + H+ (R01388, EC 1.1.1.26, 1.1.1.81). Catalysed by glyoxylate reductase: STAQ_03730; glyoxylate/hydroxypyruvate reductase: STAQ_02460, STAQ_46240.
4) D-Glycerate <=> 2-Phospho-D-glycerate. D-Glycerate + ATP <=> 2-Phospho-D-glycerate + ADP (R08572, EC 2.7.1.165). Catalysed by glycerate 2-kinase: STAQ_38090.
5) 2-Phospho-D-glycerate <=> Phosphoenolpyruvate. Reaction R00658 (eno_1, eno_2), as in step 9 of module M00001.
6) Phosphoenolpyruvate <=> Oxaloacetate. Reaction R00345 (STAQ_17360), as in step 3 of module M00173.
7) Oxaloacetate <=> (S)-Malate. Reaction R00342 (mdh), as in step 10 of module M00009.
8) (S)-Malate <=> L-Malyl-CoA. Reaction R01256. No gene is listed for this step.
9) L-Malyl-CoA <=> Glyoxylate. Reaction R00473. No gene is listed for this step.
10) Glyoxylate <=> Glycine. Reaction R00588 (STAQ_14940, STAQ_28930), as in step 2 of module M00346.

Ubiquinone biosynthesis, prokaryotes, chorismate (+ polyprenyl-PP) => ubiquinol (module M00117, partly present)
1) Chorismate <=> 4-Hydroxybenzoate. Reaction R01302. No gene is listed for this step.
2) 4-Hydroxybenzoate + all-trans-Polyprenyl diphosphate <=> 4-Hydroxy-3-polyprenylbenzoate. all-trans-Polyprenyl diphosphate + 4-Hydroxybenzoate <=> 4-Hydroxy-3-polyprenylbenzoate + Diphosphate (R05000, EC 2.5.1.39). Catalysed by 4-hydroxybenzoate polyprenyltransferase: ubiA (STAQ_46940).
3) 4-Hydroxy-3-polyprenylbenzoate <=> 2-Polyprenylphenol. 2-Polyprenylphenol + CO2 <=> 4-Hydroxy-3-polyprenylbenzoate (R04985, EC 4.1.1.98). Catalysed by 4-hydroxy-3-polyprenylbenzoate decarboxylase: STAQ_46680; flavin prenyltransferase: ubiX (STAQ_33620).
4) 2-Polyprenylphenol <=> 2-Polyprenyl-6-hydroxyphenol. Reaction R08768. No gene is listed for this step.
5) 2-Polyprenyl-6-hydroxyphenol <=> 2-Polyprenyl-6-methoxyphenol. 2-Polyprenyl-6-hydroxyphenol + S-Adenosyl-L-methionine <=> 2-Polyprenyl-6-methoxyphenol + S-Adenosyl-L-homocysteine (R08769, EC 2.1.1.222). Catalysed by 2-polyprenyl-6-hydroxyphenyl methylase / 3-demethylubiquinone-9 3-methyltransferase: ubiG (STAQ_13090).
6) 2-Polyprenyl-6-methoxyphenol <=> 2-Methoxy-6-all-trans-polyprenyl-1,4-benzoquinol. 2-Polyprenyl-6-methoxyphenol + Oxygen <=> 2-Methoxy-6-all-trans-polyprenyl-1,4-benzoquinol + H2O (R12658, EC 1.14.13.-). Catalysed by 2-octaprenyl-6-methoxyphenol hydroxylase: STAQ_49500.
7) 2-Methoxy-6-all-trans-polyprenyl-1,4-benzoquinol <=> 5-Methoxy-2-methyl-3-(all-trans-polyprenyl)benzene-1,4-diol. S-Adenosyl-L-methionine + 2-Methoxy-6-all-trans-polyprenyl-1,4-benzoquinol <=> S-Adenosyl-L-homocysteine + 5-Methoxy-2-methyl-3-(all-trans-polyprenyl)benzene-1,4-diol (R09737, EC 2.1.1.201). Catalysed by demethylmenaquinone methyltransferase / 2-methoxy-6-polyprenyl-1,4-benzoquinol methylase: ubiE (STAQ_50540).
8) 5-Methoxy-2-methyl-3-(all-trans-polyprenyl)benzene-1,4-diol <=> 3-Demethylubiquinol. 5-Methoxy-2-methyl-3-(all-trans-polyprenyl)benzene-1,4-diol + Reduced acceptor + Oxygen <=> 3-Demethylubiquinol + Acceptor + H2O (R12067, EC 1.14.99.60). Catalysed by 3-demethoxyubiquinol 3-hydroxylase: coq7 (STAQ_02560).
9) 3-Demethylubiquinol <=> Ubiquinol. S-Adenosyl-L-methionine + 3-Demethylubiquinol <=> S-Adenosyl-L-homocysteine + Ubiquinol (R12657, EC 2.1.1.64). Catalysed by 2-polyprenyl-6-hydroxyphenyl methylase / 3-demethylubiquinone-9 3-methyltransferase: ubiG.

Siroheme biosynthesis, glutamyl-tRNA => siroheme (module M00846, partly present)
1) L-Glutamyl-tRNA(Glu) <=> (S)-4-Amino-5-oxopentanoate. Reaction R04109 (hemA_1), as in step 2 of module M00121.
2) (S)-4-Amino-5-oxopentanoate <=> 5-Aminolevulinate. Reaction R02272 (STAQ_12500, STAQ_13890, STAQ_19990, hemL, STAQ_39050, atrB), as in step 3 of module M00121.
3) 5-Aminolevulinate <=> Porphobilinogen. Reaction R00036 (STAQ_21950), as in step 4 of module M00121.
4) Porphobilinogen <=> Hydroxymethylbilane. Reaction R00084 (hemC), as in step 5 of module M00121.
5) Hydroxymethylbilane <=> Uroporphyrinogen III. Reaction R03165. No gene is listed for this step.
6) Uroporphyrinogen III <=> Precorrin 2. 2 S-Adenosyl-L-methionine + Uroporphyrinogen III <=> 2 S-Adenosyl-L-homocysteine + Precorrin 2 (R03194, EC 2.1.1.107). Catalysed by uroporphyrin-III C-methyltransferase / precorrin-2 dehydrogenase / sirohydrochlorin ferrochelatase: STAQ_29580.
7) Precorrin 2 <=> Sirohydrochlorin. Precorrin 2 + NAD+ <=> Sirohydrochlorin + NADH + H+ (R03947, EC 1.3.1.76). Catalysed by uroporphyrin-III C-methyltransferase / precorrin-2 dehydrogenase / sirohydrochlorin ferrochelatase: STAQ_29580.
8) Sirohydrochlorin <=> Siroheme. Siroheme + 2 H+ <=> Fe2+ + Sirohydrochlorin (R02864, EC 4.99.1.4). Catalysed by uroporphyrin-III C-methyltransferase / precorrin-2 dehydrogenase / sirohydrochlorin ferrochelatase: STAQ_29580.

De novo pyrimidine biosynthesis, glutamine (+ PRPP) => UMP (module M00051, partly present)
1) L-Glutamine <=> Carbamoyl phosphate. 2 ATP + L-Glutamine + HCO3- + H2O <=> 2 ADP + Orthophosphate + L-Glutamate + Carbamoyl phosphate (R00575, EC 6.3.5.5). Catalysed by carbamoyl-phosphate synthase large subunit: STAQ_06930; carbamoyl-phosphate synthase small subunit: carA (STAQ_06940).
2) Carbamoyl phosphate <=> N-Carbamoyl-L-aspartate. Carbamoyl phosphate + L-Aspartate <=> Orthophosphate + N-Carbamoyl-L-aspartate (R01397, EC 2.1.3.2). Catalysed by aspartate carbamoyltransferase catalytic subunit: pyrB (STAQ_19690).
3) N-Carbamoyl-L-aspartate <=> (S)-Dihydroorotate. (S)-Dihydroorotate + H2O <=> N-Carbamoyl-L-aspartate (R01993, EC 3.5.2.3). Catalysed by dihydroorotase: STAQ_16840, pyrC_1 (STAQ_19680), pyrC_2 (STAQ_32240).
4) (S)-Dihydroorotate <=> Orotate. (S)-Dihydroorotate + Quinone <=> Orotate + Hydroquinone (R01868, EC 1.3.5.2). Catalysed by dihydroorotate dehydrogenase: pyrD (STAQ_06490).
5) Orotate + 5-Phospho-alpha-D-ribose 1-diphosphate <=> Orotidine 5'-phosphate. Orotidine 5'-phosphate + Diphosphate <=> Orotate + 5-Phospho-alpha-D-ribose 1-diphosphate (R01870, EC 2.4.2.10). Catalysed by orotate phosphoribosyltransferase: pyrE_1 (STAQ_36210), pyrE_2 (STAQ_39540).
6) Orotidine 5'-phosphate <=> UMP. Orotidine 5'-phosphate <=> UMP + CO2 (R00965, EC 4.1.1.23). Catalysed by orotidine-5'-phosphate decarboxylase: pyrF (STAQ_48760).

Phenylacetate degradation, phenylaxetate => acetyl-CoA/succinyl-CoA (module M00878, partly present)
1) Phenylacetic acid <=> Phenylacetyl-CoA. ATP + Phenylacetic acid + CoA <=> AMP + Diphosphate + Phenylacetyl-CoA (R02539, EC 6.2.1.30). Catalysed by phenylacetate-CoA ligase: STAQ_36010, STAQ_49790.
2) Phenylacetyl-CoA <=> 2-(1,2-Epoxy-1,2-dihydrophenyl)acetyl-CoA. Reaction R09838. No gene is listed for this step.
3) 2-(1,2-Epoxy-1,2-dihydrophenyl)acetyl-CoA <=> 2-Oxepin-2(3H)-ylideneacetyl-CoA (R09837, EC 5.3.3.18). Catalysed by 2-(1,2-epoxy-1,2-dihydrophenyl)acetyl-CoA isomerase: STAQ_13610.
4) 2-Oxepin-2(3H)-ylideneacetyl-CoA <=> 3-Oxo-5,6-dehydrosuberyl-CoA semialdehyde. Reaction R09836. No gene is listed for this step.
5) 3-Oxo-5,6-dehydrosuberyl-CoA semialdehyde <=> 3-Oxo-5,6-dehydrosuberyl-CoA. Reaction R09820. No gene is listed for this step.
6) 3-Oxo-5,6-dehydrosuberyl-CoA <=> 5-Carboxy-2-pentenoyl-CoA. 3-Oxo-5,6-dehydrosuberyl-CoA + CoA <=> 5-Carboxy-2-pentenoyl-CoA + Acetyl-CoA (R09839, EC 2.3.1.223). Catalysed by 2-(1,2-epoxy-1,2-dihydrophenyl)acetyl-CoA isomerase: STAQ_13610.
7) 5-Carboxy-2-pentenoyl-CoA <=> (3S)-3-Hydroxyadipyl-CoA. 5-Carboxy-2-pentenoyl-CoA + H2O <=> (3S)-3-Hydroxyadipyl-CoA (R06942, EC 4.2.1.17). Catalysed by enoyl-CoA hydratase: STAQ_50570.
8) (3S)-3-Hydroxyadipyl-CoA <=> 3-Oxoadipyl-CoA. (3S)-3-Hydroxyadipyl-CoA + NAD+ <=> 3-Oxoadipyl-CoA + NADH + H+ (R06941, EC 1.1.1.157). Catalysed by 3-hydroxybutyryl-CoA dehydrogenase: STAQ_33510, STAQ_37650, STAQ_44190, STAQ_50400.
9) 3-Oxoadipyl-CoA <=> Succinyl-CoA. Succinyl-CoA + Acetyl-CoA <=> CoA + 3-Oxoadipyl-CoA (R00829, EC 2.3.1.16). Catalysed by acetyl-CoA acyltransferase: STAQ_14270.

Methylcitrate cycle (module M00982, partly present)
1) Oxaloacetate + Propanoyl-CoA <=> 2-Methylcitrate. Reaction R00931. No gene is listed for this step.
2) 2-Methylcitrate <=> 2-Methyl-trans-aconitate. Reaction R11263. No gene is listed for this step.
3) 2-Methyl-trans-aconitate <=> (Z)-But-2-ene-1,2,3-tricarboxylate. Reaction R11264. No gene is listed for this step.
* Alternative to steps 2-3: 2-Methylcitrate <=> (Z)-But-2-ene-1,2,3-tricarboxylate. 2-Methylcitrate <=> (Z)-But-2-ene-1,2,3-tricarboxylate + H2O (R04424, EC 4.2.1.79). Catalysed by 2-methylcitrate dehydratase: prpD_2 (STAQ_25980).
4) (Z)-But-2-ene-1,2,3-tricarboxylate <=> (2S,3R)-3-Hydroxybutane-1,2,3-tricarboxylate. (2S,3R)-3-Hydroxybutane-1,2,3-tricarboxylate <=> (Z)-But-2-ene-1,2,3-tricarboxylate + H2O (R04425, EC 4.2.1.99). Catalysed by aconitate hydratase A / 2-methylisocitrate dehydratase: STAQ_00400.
5) (2S,3R)-3-Hydroxybutane-1,2,3-tricarboxylate <=> Succinate. (2S,3R)-3-Hydroxybutane-1,2,3-tricarboxylate <=> Pyruvate + Succinate (R00409, EC 4.1.3.30). Catalysed by methylisocitrate lyase: prpB (STAQ_31620).
6) Succinate <=> Fumarate. Reaction R02164 (STAQ_13230, STAQ_45520, STAQ_45530, sdhC, STAQ_45510), as in step 8 of module M00009.
7) Fumarate <=> (S)-Malate. Reaction R01082 (STAQ_49690, fumC), as in step 9 of module M00009.
8) (S)-Malate <=> Oxaloacetate. Reaction R00342 (mdh), as in step 10 of module M00009.

Pyridoxal phosphate biosynthesis, erythrose-4P => pyridoxal-P (module M00124, partly present)
1) D-Erythrose 4-phosphate <=> 4-Phospho-D-erythronate. Reaction R01825. No gene is listed for this step.
2) 4-Phospho-D-erythronate <=> 2-Oxo-3-hydroxy-4-phosphobutanoate. Reaction R04210. No gene is listed for this step.
3) 2-Oxo-3-hydroxy-4-phosphobutanoate <=> O-Phospho-4-hydroxy-L-threonine. O-Phospho-4-hydroxy-L-threonine + 2-Oxoglutarate <=> 2-Oxo-3-hydroxy-4-phosphobutanoate + L-Glutamate (R05085, EC 2.6.1.52). Catalysed by phosphoserine aminotransferase: STAQ_00970.
4) O-Phospho-4-hydroxy-L-threonine <=> 2-Amino-3-oxo-4-phosphonooxybutyrate. O-Phospho-4-hydroxy-L-threonine + NAD+ <=> 2-Amino-3-oxo-4-phosphonooxybutyrate + NADH + H+ (R05681, EC 1.1.1.262). Catalysed by 4-hydroxythreonine-4-phosphate dehydrogenase: pdxA (STAQ_16880).
5) 2-Amino-3-oxo-4-phosphonooxybutyrate <=> 3-Amino-2-oxopropyl phosphate. 2-Amino-3-oxo-4-phosphonooxybutyrate <=> 3-Amino-2-oxopropyl phosphate + CO2 (R07406, EC 1.1.1.262). Catalysed by 4-hydroxythreonine-4-phosphate dehydrogenase: pdxA.
6) 3-Amino-2-oxopropyl phosphate <=> Pyridoxine phosphate. 3-Amino-2-oxopropyl phosphate + 1-Deoxy-D-xylulose 5-phosphate <=> Pyridoxine phosphate + Orthophosphate + 2 H2O (R05838, EC 2.6.99.2). Catalysed by pyridoxine 5-phosphate synthase: pdxJ (STAQ_19210).
7) Pyridoxine phosphate <=> Pyridoxal phosphate. Pyridoxine phosphate + Oxygen <=> Hydrogen peroxide + Pyridoxal phosphate (R00278, EC 1.4.3.5). Catalysed by pyridoxamine 5'-phosphate oxidase: pdxH (STAQ_39970).

Thiamine biosynthesis, prokaryotes, AIR (+ DXP/glycine) => TMP/TPP (module M00895, partly present)
1) Sulfur-carrier protein <=> Adenylyl-[sulfur-carrier protein]. Reaction R07459. No gene is listed for this step.
2) Adenylyl-[sulfur-carrier protein] <=> Thiocarboxy-[sulfur-carrier protein]. Reaction R07461. No gene is listed for this step.
3) New starting compound: Glycine <=> Iminoglycine. Glycine + Oxygen <=> Iminoglycine + Hydrogen peroxide (R07463, EC 1.4.3.19). Catalysed by glycine oxidase: thiO (STAQ_20740).
4) 1-Deoxy-D-xylulose 5-phosphate + Iminoglycine + Thiocarboxy-[sulfur-carrier protein] <=> 2-[(2R,5Z)-2-Carboxy-4-methylthiazol-5(2H)-ylidene]ethyl phosphate. 1-Deoxy-D-xylulose 5-phosphate + Iminoglycine + Thiocarboxy-[sulfur-carrier protein] <=> 2-[(2R,5Z)-2-Carboxy-4-methylthiazol-5(2H)-ylidene]ethyl phosphate + Sulfur-carrier protein + 2 H2O (R10247, EC 2.8.1.10). Catalysed by thiazole synthase: thiG (STAQ_20760).
5) 2-[(2R,5Z)-2-Carboxy-4-methylthiazol-5(2H)-ylidene]ethyl phosphate <=> 2-(2-Carboxy-4-methylthiazol-5-yl)ethyl phosphate. Reaction R09977. No gene is listed for this step.
6) New starting compound: Aminoimidazole ribotide <=> 4-Amino-2-methyl-5-(phosphooxymethyl)pyrimidine. Reaction R03472. No gene is listed for this step.
7) 4-Amino-2-methyl-5-(phosphooxymethyl)pyrimidine <=> 4-Amino-5-hydroxymethyl-2-methylpyrimidine diphosphate. ATP + 4-Amino-2-methyl-5-(phosphooxymethyl)pyrimidine <=> ADP + 4-Amino-5-hydroxymethyl-2-methylpyrimidine diphosphate (R04509, EC 2.7.4.7). Catalysed by hydroxymethylpyrimidine/phosphomethylpyrimidine kinase: STAQ_44870.
8) 4-Amino-5-hydroxymethyl-2-methylpyrimidine diphosphate + 2-(2-Carboxy-4-methylthiazol-5-yl)ethyl phosphate <=> Thiamin monophosphate. 4-Amino-5-hydroxymethyl-2-methylpyrimidine diphosphate + 2-(2-Carboxy-4-methylthiazol-5-yl)ethyl phosphate <=> Thiamin monophosphate + Diphosphate + CO2 (R10712, EC 2.5.1.3). Catalysed by thiamine-phosphate pyrophosphorylase: thiE (STAQ_45180).
9) Thiamin monophosphate <=> Thiamin diphosphate. ATP + Thiamin monophosphate <=> ADP + Thiamin diphosphate (R00617, EC 2.7.4.16). Catalysed by thiamine-monophosphate kinase: thiL (STAQ_22150).

Pyrimidine degradation, uracil => beta-alanine, thymine => 3-aminoisobutanoate (module M00046, partly present)
1) Uracil <=> 5,6-Dihydrouracil. Reaction R00978 or R00977. No gene is listed for this step.
2) 5,6-Dihydrouracil <=> 3-Ureidopropionate. 5,6-Dihydrouracil + H2O <=> 3-Ureidopropionate (R02269, EC 3.5.2.2). Catalysed by dihydropyrimidinase: STAQ_22270.
3) 3-Ureidopropionate <=> beta-Alanine. 3-Ureidopropionate + H2O <=> beta-Alanine + CO2 + Ammonia (R00905, EC 3.5.1.6). Catalysed by beta-ureidopropionase / N-carbamoyl-L-amino-acid hydrolase: amaB_1 (STAQ_13560), STAQ_20150, amaB_2 (STAQ_22870), STAQ_36220, STAQ_43430.
4) New starting compound: Thymine <=> (R)-5,6-Dihydrothymine. Reaction R01415 or R11026. No gene is listed for this step.
5) (R)-5,6-Dihydrothymine <=> (R)-3-Ureidoisobutyrate. (R)-5,6-Dihydrothymine + H2O <=> (R)-3-Ureidoisobutyrate (R03055, EC 3.5.2.2). Catalysed by dihydropyrimidinase: STAQ_22270.
6) (R)-3-Ureidoisobutyrate <=> (R)-3-Amino-2-methylpropanoate. (R)-3-Ureidoisobutyrate + H2O <=> (R)-3-Amino-2-methylpropanoate + CO2 + Ammonia (R04666, EC 3.5.1.6). Catalysed by beta-ureidopropionase / N-carbamoyl-L-amino-acid hydrolase: amaB_1, STAQ_20150, amaB_2, STAQ_36220, STAQ_43430.

Histidine degradation, histidine => N-formiminoglutamate => glutamate (module M00045, partly present)
1) L-Histidine <=> Urocanate. L-Histidine <=> Urocanate + Ammonia (R01168, EC 4.3.1.3). Catalysed by histidine ammonia-lyase: hutH (STAQ_34920).
2) Urocanate <=> 4-Imidazolone-5-propanoate. 4-Imidazolone-5-propanoate <=> Urocanate + H2O (R02914, EC 4.2.1.49). Catalysed by urocanate hydratase: hutU (STAQ_34940).
3) 4-Imidazolone-5-propanoate <=> N-Formimino-L-glutamate. 4-Imidazolone-5-propanoate + H2O <=> N-Formimino-L-glutamate (R02288, EC 3.5.2.7). Catalysed by imidazolonepropionase: hutI (STAQ_34910).
4) N-Formimino-L-glutamate <=> N-Formyl-L-glutamate. N-Formimino-L-glutamate + H2O <=> N-Formyl-L-glutamate + Ammonia (R02286, EC 3.5.3.13). Catalysed by formimidoylglutamate deiminase: STAQ_34900.
5) N-Formyl-L-glutamate <=> L-Glutamate. Reaction R00525. No gene is listed for this step.

Galactonate degradation, De Ley-Doudoroff pathway, galactonate => glycerate-3P (module M00552, partly present)
1) D-Galactonate <=> 2-Dehydro-3-deoxy-D-galactonate. Reaction R03033. No gene is listed for this step.
2) 2-Dehydro-3-deoxy-D-galactonate <=> 2-Dehydro-3-deoxy-6-phospho-D-galactonate. ATP + 2-Dehydro-3-deoxy-D-galactonate <=> ADP + 2-Dehydro-3-deoxy-6-phospho-D-galactonate (R03387, EC 2.7.1.58). Catalysed by 2-dehydro-3-deoxygalactonokinase: dgoK (STAQ_19040).
3) 2-Dehydro-3-deoxy-6-phospho-D-galactonate <=> D-Glyceraldehyde 3-phosphate. 2-Dehydro-3-deoxy-6-phospho-D-galactonate <=> Pyruvate + D-Glyceraldehyde 3-phosphate (R01064, EC 4.1.2.21). Catalysed by 2-dehydro-3-deoxyphosphogalactonate aldolase: STAQ_19030.
4) D-Glyceraldehyde 3-phosphate <=> 3-Phospho-D-glyceroyl phosphate. Reaction R01061 (gapB), as in step 6 of module M00001.
5) 3-Phospho-D-glyceroyl phosphate <=> 3-Phospho-D-glycerate. Reaction R01512 (pgk), as in step 7 of module M00001.

Trehalose biosynthesis, D-glucose-1P => trehalose (module M00565, partly present)
1) D-Glucose 1-phosphate <=> ADP-glucose. Reaction R00948. No gene is listed for this step.
2) ADP-glucose <=> Amylose. Reaction R02421. No gene is listed for this step.
3) Amylose <=> Starch (R02110, EC 2.4.1.18). Catalysed by 1,4-alpha-glucan branching enzyme: glgB1 (STAQ_16030).
4) Starch <=> Maltodextrin. Starch + n H2O <=> (n+1) Maltodextrin (R11261, EC 3.2.1.68). Catalysed by isoamylase: STAQ_16020.
5) Maltodextrin <=> 1-alpha-D-[(1->4)-alpha-D-Glucosyl](n-1)-alpha-D-glucopyranoside (R01824, EC 5.4.99.15). Catalysed by (1->4)-alpha-D-glucan 1-alpha-D-glucosylmutase: glgY (STAQ_15990).
6) 1-alpha-D-[(1->4)-alpha-D-Glucosyl](n-1)-alpha-D-glucopyranoside <=> alpha,alpha-Trehalose. 1-alpha-D-[(1->4)-alpha-D-Glucosyl](n-1)-alpha-D-glucopyranoside + H2O <=> alpha,alpha-Trehalose + Maltodextrin (R11256, EC 3.2.1.141). Catalysed by maltooligosyltrehalose trehalohydrolase: STAQ_16010.

Ketone body biosynthesis, acetyl-CoA => acetoacetate/3-hydroxybutyrate/acetone (module M00088, partly present)
1) Acetyl-CoA <=> Acetoacetyl-CoA. Reaction R00238 (STAQ_14270, STAQ_19490, STAQ_32100, STAQ_44420), as in step 28 of module M00087.
2) Acetoacetyl-CoA + Acetyl-CoA <=> (S)-3-Hydroxy-3-methylglutaryl-CoA. Reaction R01978. No gene is listed for this step.
3) (S)-3-Hydroxy-3-methylglutaryl-CoA <=> Acetoacetate + Acetyl-CoA. Reaction R01360 (STAQ_04560, STAQ_09880, hmgcL, STAQ_33380), as in step 8 of module M00036.
4) Acetoacetate <=> (R)-3-Hydroxybutanoate. (R)-3-Hydroxybutanoate + NAD+ <=> Acetoacetate + NADH + H+ (R01361, EC 1.1.1.30). Catalysed by 3-hydroxybutyrate dehydrogenase: STAQ_01330, bdhA1 (STAQ_07230), STAQ_24920.
5) From the product of step 3: Acetoacetate <=> Acetone. Acetoacetate <=> Acetone + CO2 (R01366, EC 4.1.1.4). Catalysed by acetoacetate decarboxylase: adc (STAQ_24930).

Betaine degradation, bacteria, betaine => pyruvate (module M00975, partly present)
1) Betaine <=> N,N-Dimethylglycine. Reaction R13016. No gene is listed for this step.
2) N,N-Dimethylglycine <=> Sarcosine. Reaction R01564 or R01565 or R13028. No gene is listed for this step.
3) Sarcosine <=> Glycine. Sarcosine + H2O + Oxygen <=> Glycine + Formaldehyde + Hydrogen peroxide (R00610, EC 1.5.3.1). Catalysed by sarcosine oxidase, subunit alpha: soxA_2 (STAQ_25390), soxA_3 (STAQ_42110); sarcosine oxidase, subunit beta: soxB_2 (STAQ_25410), STAQ_42090; sarcosine oxidase, subunit delta: soxD_1 (STAQ_25400), soxD_2 (STAQ_42100); sarcosine oxidase, subunit gamma: soxG-1 (STAQ_25380), STAQ_42120. Alternatively: Sarcosine + Tetrahydrofolate + Oxygen <=> Glycine + 5,10-Methylenetetrahydrofolate + Hydrogen peroxide (R12967, EC 1.5.3.24). Catalysed by sarcosine oxidase, subunit alpha: soxA_2, soxA_3; sarcosine oxidase, subunit beta: soxB_2, STAQ_42090; sarcosine oxidase, subunit delta: soxD_1, soxD_2; sarcosine oxidase, subunit gamma: soxG-1, STAQ_42120.
4) Glycine <=> L-Serine. Reaction R00945 (glyA, STAQ_39830), as in step 1 of module M00140.
5) L-Serine <=> Pyruvate. L-Serine <=> Pyruvate + Ammonia (R00220, EC 4.3.1.19). Catalysed by threonine dehydratase: STAQ_08550, STAQ_14630, STAQ_15630, STAQ_21860, STAQ_30420.

Adenine ribonucleotide degradation, AMP => Urate (module M00958, partly present)
1) AMP <=> IMP. Reaction R00181. No gene is listed for this step.
2) IMP <=> Inosine. IMP + H2O <=> Inosine + Orthophosphate (R01126, EC 3.1.3.5). Catalysed by 5'/3'-nucleotidase: surE (STAQ_34100).
3) From the substrate of step 1: AMP <=> Adenosine. AMP + H2O <=> Adenosine + Orthophosphate (R00183, EC 3.1.3.5). Catalysed by 5'/3'-nucleotidase: surE.
4) Adenosine <=> Inosine. Adenosine + H2O <=> Inosine + Ammonia (R01560, EC 3.5.4.4). Catalysed by adenosine deaminase: add (STAQ_29670); purine-nucleoside/S-methyl-5'-thioadenosine phosphorylase / adenosine deaminase: STAQ_43000.
5) Inosine <=> Hypoxanthine. Inosine + Orthophosphate <=> Hypoxanthine + alpha-D-Ribose 1-phosphate (R01863, EC 2.4.2.1). Catalysed by purine-nucleoside/S-methyl-5'-thioadenosine phosphorylase / adenosine deaminase: STAQ_43000.
6) Hypoxanthine <=> Xanthine. Reaction R01768 or R01769. No gene is listed for this step.
7) Xanthine <=> Urate. Reaction R02103 or R02107. No gene is listed for this step.

GABA (gamma-Aminobutyrate) shunt (module M00027, partly present)
1) L-Glutamate <=> 4-Aminobutanoate. Reaction R00261. No gene is listed for this step.
2) 4-Aminobutanoate <=> Succinate semialdehyde. 4-Aminobutanoate + Pyruvate <=> Succinate semialdehyde + L-Alanine (R10178, EC 2.6.1.96). Catalysed by 4-aminobutyrate---pyruvate transaminase: STAQ_14060, STAQ_26950, STAQ_39730.
